Nitrotoluene degradation in Hoylesella oralis ATCC 33269
Subsystem of 873533.3 (emmamglass/ProbioticsAndWomensHealth), a genome-scale metabolic model of Hoylesella oralis ATCC 33269. It holds 3 reactions and 1 gene.
The model file names no subsystems; reactions are grouped by the subsystem or pathway that their identifiers have in BiGG, VMH, KEGG or MetaCyc, so a group may be only a fragment of its pathway.
The model names genes by KEGG entries, such as fki:FK004_03180. These are probably homologs, not this organism's own genes.

reaction | equation | compartment | EC | gene rule | PMID
rxn07804 | Trinitrotoluene + 2 NADPH + 2 H+ ⇌ 4-Hydroxylamino-2,6-dinitrotoluene + H2O + 2 NADP | cytosol | 1.-.-.- | fki:FK004_03180 | -
rxn07807 | 2 NADH + 2 H+ + Trinitrotoluene ⇌ H2O + 2 NAD + 4-Hydroxylamino-2,6-dinitrotoluene | cytosol | 1.-.-.- | fki:FK004_03180 | -
rxn07832 | 2 NADH + 2 H+ + Trinitrotoluene ⇌ 2-Hydroxylamino-4,6-dinitrotoluene + H2O + 2 NAD | cytosol | 1.-.-.- | fki:FK004_03180 | -